Triacylglycerol Degradation TG(18:1(9Z)/20:0/20:1(13Z)) (SMP0012849, PW013712)

Organism: Arabidopsis thaliana
Category: Metabolite Pathway / Metabolic

Summary
In higher plants, the primary seed storage reserve is triacylglycerol rather than carbohydrates. Thus, triacylglycerol degradation is an important pathway from which plants obtain energy for growth. First, triacylglycerol lipase, an enzyme localized to the oil body (storage vacuole) membrane, catalyzes the conversion of a triglyceride into a 1,2-diglyceride. Second, the predicted enzyme diglyceride lipase (coloured orange in the image) is theorized to catalyze the conversion of a 1,2-diglyceride iinto a 2-acylglycerol. Third, a 2-acylglycerol is spontaneously converted into a 1-monoglyceride. Fourth, acylhydrolase catalyzes the conversion of a 1-monoglyceride into glycerol. Fifth, glycerol kinase catalyzes the conversion of glycerol into glycerol 3-phosphate. Sixth, glycerol-3-phosphate dehydrogenase (coloured dark green in the image), localized to the mitochondrial inner membrane, catalyzes the conversion of glycerol 3-phosphate into glycerone phosphate.

Proteins
glycerol kinase (NHO1, Q9M8L4); acylhydrolase (DSEL, O49523); glycerol 3-phosphate transporter (?, Z0Z000); glycerol-3-phosphate dehydrogenase (SDP6, Q9SS48); diglyceride lipase (?, Z0Z000); triacylglycerol lipase (SDP1, Q9LZA6)

Metabolites
Adenosine diphosphate; Adenosine triphosphate; Arachidic acid; DG(18:1(9Z)/20:0/0:0); Glycerol; Glycerol 3-phosphate; Glycerone phosphate; Hydrogen Ion; MG(0:0/20:0/0:0); MG(20:0/0:0/0:0); Oleic acid; Paullinic acid; TG(18:1(9Z)/20:0/20:1(13Z)); Water; an electron-transfer quinone; electron-transfer quinol

Reactions
1. Water + TG(18:1(9Z)/20:0/20:1(13Z)) => DG(18:1(9Z)/20:0/0:0) + Hydrogen Ion + Paullinic acid; catalyst: triacylglycerol lipase (SDP1); EC 3.1.1.3
2. Water + DG(18:1(9Z)/20:0/0:0) => MG(0:0/20:0/0:0) + Oleic acid + Hydrogen Ion; catalyst: diglyceride lipase (?); EC 3.1.1.34/3.1.1.79
3. MG(0:0/20:0/0:0) => MG(20:0/0:0/0:0); spontaneous
4. Water + MG(20:0/0:0/0:0) => Glycerol + Arachidic acid + Hydrogen Ion; catalyst: acylhydrolase (DSEL); EC 3.1.1.23
5. Glycerol + Adenosine triphosphate <=> Adenosine diphosphate + Hydrogen Ion + Glycerol 3-phosphate; catalyst: glycerol kinase (NHO1); EC 2.7.1.30
6. Transport: Glycerol 3-phosphate [Cytosol] => Glycerol 3-phosphate [Mitochondrial Inner Membrane]; transporter: glycerol 3-phosphate transporter (?)
7. Glycerol 3-phosphate + an electron-transfer quinone => Glycerone phosphate + electron-transfer quinol; catalyst: glycerol-3-phosphate dehydrogenase (SDP6); EC 1.1.5.3

Linked pathways
diacylglycerol and triacylglycerol biosynthesis via TG(18:1(9Z)/20:0/20:1(13Z))

References
PMID 22303259, PMID 21477884, PMID 14756771, PMID 12586344, PMID 11130712, PMID 27862469, PMID 11130713